bin_002 (David-Lee86/min-com-choc): NADPH repair (prokaryotes)
Organism: an organism or community that the file does not name
4 reactions and 1 gene.

1. RXN-20457
   NADPH + H2O → (S)-NADPHX  (cytosol)

2. (6S)-6beta-hydroxy-1,4,5,6-tetrahydronicotinamide-adenine-dinucleotide-phosphate hydro-lyase (ADP-hydrolysing; NADPH-forming) (RXN-13141)
   (S)-NADPHX + ADP → NADPH + AMP + phosphate + H+  (cytosol)
   Genes: bin_002_contig10_39012_39848_-

3. RXN-20456
   NADPH + H2O → (R)-NADPHX  (cytosol)

4. (6R)-6beta-hydroxy-1,4,5,6-tetrahydronicotinamide-adenine-dinucleotide-phosphate 6-epimerase (RXN-13142)
   (R)-NADPHX → (S)-NADPHX  (cytosol)
   Genes: bin_002_contig10_39012_39848_-